A KEGG organism pathway
Organism: Solidesulfovibrio carbinolicus (Prokaryotes > Bacteria > Thermodesulfobacteriota > Solidesulfovibrio)
The steps and any description are KEGG's general ones. This genome's genes are matched to them by orthology.

Reactions
- 2-Hydroxymuconate <=> gamma-Oxalocrotonate (R03966, EC 5.3.2.6). Catalysed by 4-oxalocrotonate tautomerase: C3Y92_12205.
- 4-Hydroxy-2-oxopentanoate => Pyruvate + Acetaldehyde. Acetaldehyde + Pyruvate <=> 4-Hydroxy-2-oxopentanoate (R00750, EC 4.1.3.39). Catalysed by 4-hydroxy 2-oxovalerate aldolase: C3Y92_09180.
- 2-Hydroxy-5-methyl-cis,cis-muconate <=> 2-Oxo-5-methyl-cis-muconate (R05389, EC 5.3.2.6). Catalysed by 4-oxalocrotonate tautomerase: C3Y92_12205.
- 2-Carboxy-2,5-dihydro-5-oxofuran-2-acetate => 2-Oxo-2,3-dihydrofuran-5-acetate. 2-Carboxy-2,5-dihydro-5-oxofuran-2-acetate <=> 2-Oxo-2,3-dihydrofuran-5-acetate + CO2 (R03470, EC 4.1.1.44). Catalysed by 4-carboxymuconolactone decarboxylase: C3Y92_14155.
- Phenol => 4-Hydroxybenzoate. 4-Hydroxybenzoate <=> Phenol + CO2 (R01238, EC 4.1.1.61). Catalysed by flavin prenyltransferase: C3Y92_05130, C3Y92_05145.
- 1-Hydroxymethylnaphthalene => 1-Naphthaldehyde. 1-Hydroxymethylnaphthalene + NAD+ <=> 1-Naphthaldehyde + NADH + H+ (R06917, EC 1.1.1.1). Catalysed by alcohol dehydrogenase: C3Y92_00550, C3Y92_07540.
- (2-Naphthyl)methanol => 2-Naphthaldehyde. (2-Naphthyl)methanol + NAD+ <=> 2-Naphthaldehyde + NADH + H+ (R06927, EC 1.1.1.1). Catalysed by alcohol dehydrogenase: C3Y92_00550, C3Y92_07540.

The pathway described above: Degradation of aromatic compounds - Solidesulfovibrio carbinolicus
KEGG pathway dcb01220
Class: Pathway map
